folate transformations I in an organism or community that the file does not name
Subsystem of MGYG000308428.gff (ParkinsonLab/ChickenGIT_modeling), a genome-scale metabolic model of an organism or community that the file does not name. It holds 3 reactions and 2 genes.

1. Formate:tetrahydrofolate ligase (ADP-forming) (rxn00690_c0), EC 6.3.4.3
   ATP + Formate + Tetrahydrofolate → Phosphate + ADP + 10-Formyltetrahydrofolate  (cytosol)
   Genes: MGYG000308428_23_15531_17108

2. 5,10-Methenyltetrahydrofolate 5-hydrolase(decyclizing) (rxn01211_c0), EC 3.5.4.9
   H2O + 5-10-Methenyltetrahydrofolate ⇌ H+ + 10-Formyltetrahydrofolate  (cytosol)
   Genes: MGYG000308428_10_17788_18594

3. 5,10-methylenetetrahydrofolate:NADP+ oxidoreductase (rxn00907_c0), EC 1.5.1.5
   NADP + 5-10-Methylenetetrahydrofolate ⇌ NADPH + 5-10-Methenyltetrahydrofolate  (cytosol)
   Genes: MGYG000308428_10_17788_18594

Genes: MGYG000308428_23_15531_17108, MGYG000308428_10_17788_18594